One subsystem of Annotated_Hydrocow_Kbase (AzizBenA/iABA974_SoF1_GEM), a genome-scale metabolic model of an organism or community that the file does not name: 15 reactions and 69 genes.
The model file names no subsystems; reactions are grouped by the subsystem or pathway that their identifiers have in BiGG, VMH, KEGG or MetaCyc, so a group may be only a fragment of its pathway.

1. (S)-3-Hydroxybutanoyl-CoA:NAD+ oxidoreductase, EC 1.1.1.35, 1.1.1.211
   NAD + (S)-3-Hydroxybutyryl-CoA ⇌ NADH + H+ + Acetoacetyl-CoA  (cytosol)
   Genes: (Annotated_genome.CDS.403 and Annotated_genome.CDS.3028 and Annotated_genome.CDS.1762 and Annotated_genome.CDS.3915 and Annotated_genome.CDS.4034 and Annotated_genome.CDS.3583 and Annotated_genome.CDS.4286 and Annotated_genome.CDS.3648 and Annotated_genome.CDS.2200 and Annotated_genome.CDS.3898 and Annotated_genome.CDS.1589 and Annotated_genome.CDS.4054 and Annotated_genome.CDS.4317 and Annotated_genome.CDS.1597 and Annotated_genome.CDS.1649 and Annotated_genome.CDS.2162 and Annotated_genome.CDS.4130 and Annotated_genome.CDS.3331 and Annotated_genome.CDS.2383 and Annotated_genome.CDS.3594 and Annotated_genome.CDS.4483 and Annotated_genome.CDS.3831) or (Annotated_genome.CDS.2196 and Annotated_genome.CDS.403 and Annotated_genome.CDS.3186 and Annotated_genome.CDS.1597 and Annotated_genome.CDS.1245 and Annotated_genome.CDS.167 and Annotated_genome.CDS.2162 and Annotated_genome.CDS.2197) or Annotated_genome.CDS.3492

2. Acetyl-CoA:acetyl-CoA C-acetyltransferase, EC 2.3.1.9
   2 Acetyl-CoA ⇌ CoA + Acetoacetyl-CoA  (cytosol)
   Genes: (Annotated_genome.CDS.955 and Annotated_genome.CDS.2437 and Annotated_genome.CDS.1650 and Annotated_genome.CDS.2496 and Annotated_genome.CDS.3917 and Annotated_genome.CDS.1599 and Annotated_genome.CDS.2506 and Annotated_genome.CDS.3974 and Annotated_genome.CDS.2160 and Annotated_genome.CDS.2192 and Annotated_genome.CDS.1446) or (Annotated_genome.CDS.1650 and Annotated_genome.CDS.1599 and Annotated_genome.CDS.2506 and Annotated_genome.CDS.2160 and Annotated_genome.CDS.4142 and Annotated_genome.CDS.2192 and Annotated_genome.CDS.1446) or Annotated_genome.CDS.4282 or (Annotated_genome.CDS.960 and Annotated_genome.CDS.3584)

3. Lauroyl-CoA:(acceptor) 2,3-oxidoreductase, EC 1.3.99.13, 1.3.3.6, 1.3.99.3, 1.3.99.-
   FAD + H+ + Lauroyl-CoA ⇌ FADH2 + (2E)-Dodecenoyl-CoA  (cytosol)
   Genes: (Annotated_genome.CDS.2198 and Annotated_genome.CDS.166) or (Annotated_genome.CDS.401 and Annotated_genome.CDS.4278 and Annotated_genome.CDS.453) or (Annotated_genome.CDS.3582 and Annotated_genome.CDS.2002 and Annotated_genome.CDS.1583 and Annotated_genome.CDS.1461 and Annotated_genome.CDS.768 and Annotated_genome.CDS.3675 and Annotated_genome.CDS.4262 and Annotated_genome.CDS.3431 and Annotated_genome.CDS.3332 and Annotated_genome.CDS.1466 and Annotated_genome.CDS.4279 and Annotated_genome.CDS.3609)

4. Decanoyl-CoA:(acceptor) 2,3-oxidoreductase, EC 1.3.99.13, 1.3.3.6, 1.3.99.3, 1.3.99.-
   FAD + H+ + Decanoyl-CoA ⇌ FADH2 + (2E)-Decenoyl-CoA  (cytosol)
   Genes: (Annotated_genome.CDS.2198 and Annotated_genome.CDS.166) or (Annotated_genome.CDS.401 and Annotated_genome.CDS.4278 and Annotated_genome.CDS.453) or (Annotated_genome.CDS.3582 and Annotated_genome.CDS.2002 and Annotated_genome.CDS.1583 and Annotated_genome.CDS.1461 and Annotated_genome.CDS.768 and Annotated_genome.CDS.3675 and Annotated_genome.CDS.4262 and Annotated_genome.CDS.3431 and Annotated_genome.CDS.3332 and Annotated_genome.CDS.1466 and Annotated_genome.CDS.4279 and Annotated_genome.CDS.3609)

5. Glutaryl-CoA:(acceptor) 2,3-oxidoreductase (decarboxylating), EC 1.3.99.7
   FAD + H+ + Glutaryl-CoA → CO2 + Crotonyl-CoA + FADH2  (cytosol)
   Genes: Annotated_genome.CDS.3342 and Annotated_genome.CDS.3582 and Annotated_genome.CDS.2002 and Annotated_genome.CDS.1583 and Annotated_genome.CDS.1461 and Annotated_genome.CDS.768 and Annotated_genome.CDS.3675 and Annotated_genome.CDS.4262 and Annotated_genome.CDS.3431 and Annotated_genome.CDS.3332 and Annotated_genome.CDS.1466 and Annotated_genome.CDS.4279 and Annotated_genome.CDS.3609

6. Butanoyl-CoA:oxygen 2-oxidoreductase, EC 1.3.3.6, 1.3.99.3, 1.3.99.-, 1.3.8.1, 1.3.99.2
   Crotonyl-CoA + FADH2 → FAD + H+ + Butyryl-CoA  (cytosol)
   Genes: (Annotated_genome.CDS.2198 and Annotated_genome.CDS.166) or Annotated_genome.CDS.3493 or (Annotated_genome.CDS.3582 and Annotated_genome.CDS.2002 and Annotated_genome.CDS.1583 and Annotated_genome.CDS.1461 and Annotated_genome.CDS.768 and Annotated_genome.CDS.3675 and Annotated_genome.CDS.4262 and Annotated_genome.CDS.3431 and Annotated_genome.CDS.3332 and Annotated_genome.CDS.1466 and Annotated_genome.CDS.4279 and Annotated_genome.CDS.3609) or Annotated_genome.CDS.68

7. (S)-3-Hydroxybutanoyl-CoA 3-epimerase, EC 5.1.2.3
   (S)-3-Hydroxybutyryl-CoA ⇌ (R)-3-Hydroxybutanoyl-CoA  (cytosol)
   Genes: Annotated_genome.CDS.2162 and Annotated_genome.CDS.403 and Annotated_genome.CDS.1597

8. Palmitoyl-CoA:oxygen 2-oxidoreductase, EC 1.3.99.13, 1.3.3.6, 1.3.99.3, 1.3.8.9, 1.3.99.-
   FAD + H+ + Palmitoyl-CoA ⇌ FADH2 + (2E)-Hexadecenoyl-CoA  (cytosol)
   Genes: (Annotated_genome.CDS.2198 and Annotated_genome.CDS.166) or (Annotated_genome.CDS.401 and Annotated_genome.CDS.4278 and Annotated_genome.CDS.453) or (Annotated_genome.CDS.3582 and Annotated_genome.CDS.2002 and Annotated_genome.CDS.1583 and Annotated_genome.CDS.1461 and Annotated_genome.CDS.768 and Annotated_genome.CDS.3675 and Annotated_genome.CDS.4262 and Annotated_genome.CDS.3431 and Annotated_genome.CDS.3332 and Annotated_genome.CDS.1466 and Annotated_genome.CDS.4279 and Annotated_genome.CDS.3609)

9. Hexanoyl-CoA:(acceptor) 2,3-oxidoreductase, EC 1.3.99.13, 1.3.3.6, 1.3.99.3, 1.3.99.-, 1.3.8.1
   FAD + H+ + Hexanoyl-CoA ⇌ FADH2 + (2E)-Hexenoyl-CoA  (cytosol)
   Genes: (Annotated_genome.CDS.2198 and Annotated_genome.CDS.166) or (Annotated_genome.CDS.401 and Annotated_genome.CDS.4278 and Annotated_genome.CDS.453) or Annotated_genome.CDS.3493 or (Annotated_genome.CDS.3582 and Annotated_genome.CDS.2002 and Annotated_genome.CDS.1583 and Annotated_genome.CDS.1461 and Annotated_genome.CDS.768 and Annotated_genome.CDS.3675 and Annotated_genome.CDS.4262 and Annotated_genome.CDS.3431 and Annotated_genome.CDS.3332 and Annotated_genome.CDS.1466 and Annotated_genome.CDS.4279 and Annotated_genome.CDS.3609)

10. (S)-3-Hydroxybutanoyl-CoA hydro-lyase, EC 4.2.1.-, 4.2.1.55, 4.2.1.17
   (S)-3-Hydroxybutyryl-CoA → H2O + Crotonyl-CoA  (cytosol)
   Genes: (Annotated_genome.CDS.403 and Annotated_genome.CDS.3028 and Annotated_genome.CDS.1762 and Annotated_genome.CDS.3915 and Annotated_genome.CDS.4034 and Annotated_genome.CDS.3583 and Annotated_genome.CDS.4286 and Annotated_genome.CDS.3648 and Annotated_genome.CDS.2200 and Annotated_genome.CDS.3898 and Annotated_genome.CDS.1589 and Annotated_genome.CDS.4054 and Annotated_genome.CDS.4317 and Annotated_genome.CDS.1597 and Annotated_genome.CDS.1649 and Annotated_genome.CDS.2162 and Annotated_genome.CDS.4130 and Annotated_genome.CDS.3331 and Annotated_genome.CDS.2383 and Annotated_genome.CDS.3594 and Annotated_genome.CDS.4483 and Annotated_genome.CDS.3831) or (Annotated_genome.CDS.4491 and Annotated_genome.CDS.3682) or (Annotated_genome.CDS.3173 and Annotated_genome.CDS.1844)

11. Octanoyl-CoA:oxygen 2-oxidoreductase, EC 1.3.99.13, 1.3.3.6, 1.3.99.3, 1.3.99.-
   FAD + H+ + Octanoyl-CoA ⇌ FADH2 + (2E)-Octenoyl-CoA  (cytosol)
   Genes: (Annotated_genome.CDS.2198 and Annotated_genome.CDS.166) or (Annotated_genome.CDS.401 and Annotated_genome.CDS.4278 and Annotated_genome.CDS.453) or (Annotated_genome.CDS.3582 and Annotated_genome.CDS.2002 and Annotated_genome.CDS.1583 and Annotated_genome.CDS.1461 and Annotated_genome.CDS.768 and Annotated_genome.CDS.3675 and Annotated_genome.CDS.4262 and Annotated_genome.CDS.3431 and Annotated_genome.CDS.3332 and Annotated_genome.CDS.1466 and Annotated_genome.CDS.4279 and Annotated_genome.CDS.3609)

12. acyl-CoA dehydrogenase (octanoyl-CoA)
   NADH + H+ + (2E)-Octenoyl-CoA → NAD + Octanoyl-CoA  (cytosol)
   Genes: Annotated_genome.CDS.1576

13. acyl-CoA dehydrogenase (tetradecanoyl-CoA)
   NADH + H+ + (2E)-Tetradecenoyl-CoA → NAD + Myristoyl-CoA  (cytosol)
   Genes: Annotated_genome.CDS.1576

14. myristoyl-CoA hydrolase, EC 3.1.2.2
   H2O + Myristoyl-CoA → CoA + H+ + Myristic acid  (cytosol)
   Genes: Annotated_genome.CDS.186

15. Tetradecanoyl-CoA:(acceptor) 2,3-oxidoreductase, EC 1.3.99.13, 1.3.3.6, 1.3.99.3, 1.3.99.-
   FAD + H+ + Myristoyl-CoA ⇌ FADH2 + (2E)-Tetradecenoyl-CoA  (cytosol)
   Genes: (Annotated_genome.CDS.401 and Annotated_genome.CDS.4278 and Annotated_genome.CDS.453) or (Annotated_genome.CDS.3582 and Annotated_genome.CDS.2002 and Annotated_genome.CDS.1583 and Annotated_genome.CDS.1461 and Annotated_genome.CDS.768 and Annotated_genome.CDS.3675 and Annotated_genome.CDS.4262 and Annotated_genome.CDS.3431 and Annotated_genome.CDS.3332 and Annotated_genome.CDS.1466 and Annotated_genome.CDS.4279 and Annotated_genome.CDS.3609)

Genes: Annotated_genome.CDS.2198, Annotated_genome.CDS.166, Annotated_genome.CDS.401, Annotated_genome.CDS.4278, Annotated_genome.CDS.453, Annotated_genome.CDS.3582, Annotated_genome.CDS.2002, Annotated_genome.CDS.1583, Annotated_genome.CDS.1461, Annotated_genome.CDS.768, Annotated_genome.CDS.3675, Annotated_genome.CDS.4262, Annotated_genome.CDS.3431, Annotated_genome.CDS.3332, Annotated_genome.CDS.1466, Annotated_genome.CDS.4279, Annotated_genome.CDS.3609, Annotated_genome.CDS.403, Annotated_genome.CDS.3028, Annotated_genome.CDS.1762, Annotated_genome.CDS.3915, Annotated_genome.CDS.4034, Annotated_genome.CDS.3583, Annotated_genome.CDS.4286, Annotated_genome.CDS.3648, Annotated_genome.CDS.2200, Annotated_genome.CDS.3898, Annotated_genome.CDS.1589, Annotated_genome.CDS.4054, Annotated_genome.CDS.4317, Annotated_genome.CDS.1597, Annotated_genome.CDS.1649, Annotated_genome.CDS.2162, Annotated_genome.CDS.4130, Annotated_genome.CDS.3331, Annotated_genome.CDS.2383, Annotated_genome.CDS.3594, Annotated_genome.CDS.4483, Annotated_genome.CDS.3831, Annotated_genome.CDS.2196, Annotated_genome.CDS.3186, Annotated_genome.CDS.1245, Annotated_genome.CDS.167, Annotated_genome.CDS.2197, Annotated_genome.CDS.3492, Annotated_genome.CDS.955, Annotated_genome.CDS.2437, Annotated_genome.CDS.1650, Annotated_genome.CDS.2496, Annotated_genome.CDS.3917, Annotated_genome.CDS.1599, Annotated_genome.CDS.2506, Annotated_genome.CDS.3974, Annotated_genome.CDS.2160, Annotated_genome.CDS.2192, Annotated_genome.CDS.1446, Annotated_genome.CDS.4142, Annotated_genome.CDS.4282, Annotated_genome.CDS.960, Annotated_genome.CDS.3584, Annotated_genome.CDS.1576, Annotated_genome.CDS.3342, Annotated_genome.CDS.3493, Annotated_genome.CDS.68, Annotated_genome.CDS.186, Annotated_genome.CDS.4491, Annotated_genome.CDS.3682, Annotated_genome.CDS.3173, Annotated_genome.CDS.1844

Subsystem: Fatty Acid Degradation